Cardiolipin Biosynthesis CL(i-14:0/15:0/15:0/i-17:0) (SMP0312100)

Organism: Mus musculus
Category: Metabolite Pathway / Metabolic

Summary:
Cardiolipin (CL) is an important component of the inner mitochondrial membrane where it constitutes about 20% of the total lipid composition. It is essential for the optimal function of numerous enzymes that are involved in mitochondrial energy metabolism (Wikipedia). Cardiolipin biosynthesis occurs mainly in the mitochondria, but there also exists an alternative synthesis route for CDP-diacylglycerol that takes place in the endoplasmic reticulum. This second route may supplement this pathway. All membrane-localized enzymes are coloured dark green in the image. First, dihydroxyacetone phosphate (or glycerone phosphate) from glycolysis is used by the cytosolic enzyme glycerol-3-phosphate dehydrogenase [NAD(+)] to synthesize sn-glycerol 3-phosphate. Second, the mitochondrial outer membrane enzyme glycerol-3-phosphate acyltransferase esterifies an acyl-group to the sn-1 position of sn-glycerol 3-phosphate to form 1-acyl-sn-glycerol 3-phosphate (lysophosphatidic acid or LPA). Third, the enzyme 1-acyl-sn-glycerol-3-phosphate acyltransferase converts LPA into phosphatidic acid (PA or 1,2-diacyl-sn-glycerol 3-phosphate) by esterifying an acyl-group to the sn-2 position of the glycerol backbone. PA is then transferred to the inner mitochondrial membrane to continue cardiolipin synthesis. Fourth, magnesium-dependent phosphatidate cytidylyltransferase catalyzes the conversion of PA into CDP-diacylglycerol. Fifth, CDP-diacylglycerol--glycerol-3-phosphate 3-phosphatidyltransferase synthesizes phosphatidylglycerophosphate (PGP). Sixth, phosphatidylglycerophosphatase and protein-tyrosine phosphatase dephosphorylates PGP to form phosphatidylglycerol (PG). Last, cardiolipin synthase catalyzes the synthesis of cardiolipin by transferring a phosphatidyl group from a second CDP-diacylglycerol to PG. It requires a divalent metal cation cofactor.

Reactions among these elements:
1. Dihydroxyacetone phosphate + NADH => Glycerol 3-phosphate + NAD; catalysed by Glycerol-3-phosphate dehydrogenase [NAD(+)], cytoplasmic (Gpd1)
2. Isotetradecanoyl-CoA + Glycerol 3-phosphate => Coenzyme A + LysoPA(i-14:0/0:0); catalysed by Glycerol-3-phosphate acyltransferase

Proteins:
Glycerol-3-phosphate dehydrogenase [NAD(+)], cytoplasmic (Gpd1, P13707); Glycerol-3-phosphate dehydrogenase [NAD(+)], cytoplasmic (Gpd1, Q5DTS5); 1-Acyl-sn-glycerol-3-phosphate acyltransferase epsilon (Agpat5, Q9D1E8); 1-acyl-sn-glycerol-3-phosphate acyltransferase epsilon (Agpat5, Q8CGN6); Phosphatidate cytidylyltransferase 2 (Cds2, Q99L43); Phosphatidate cytidylyltransferase 2 (Cds2, Q6NSU1); CDP-diacylglycerol--glycerol-3-phosphate 3-phosphatidyltransferase, mitochondrial (Pgs1, Q8BHF7); CDP-diacylglycerol--glycerol-3-phosphate 3-phosphatidyltransferase, mitochondrial (Pgs1, Q8R4R7); Phosphatidylglycerophosphatase and protein-tyrosine phosphatase 1 (Ptpmt1, Q66GT5); Phosphatidylglycerophosphatase and protein-tyrosine phosphatase 1 (Ptpmt1, Q9D622); Glycerol-3-phosphate acyltransferase; Cardiolipin synthase

Genes in the diagram:
Gpam, Crls1

Metabolites:
Coenzyme A; Cytidine monophosphate; Cytidine triphosphate; Dihydroxyacetone phosphate; Glycerol 3-phosphate; Hydrogen Ion; Isotetradecanoyl-CoA; LysoPA(i-14:0/0:0); NAD; NADH; Pentadecanoyl-CoA; PG(16:0/16:0); Phosphate; Pyrophosphate; Water

References:
PMID 3027100, PMID 3755721, PMID 3015943, PMID 1721057, PMID 16682971, PMID 16141072